1496.2554.PATRIC.KEGGprot.bhi (csbl/cdifficile_diet_interactions): Folate biosynthesis
Organism: an organism or community that the file does not name
12 reactions and 16 genes.
The model file names no subsystems; reactions are grouped by the subsystem or pathway that their identifiers have in BiGG, VMH, KEGG or MetaCyc, so a group may be only a fragment of its pathway.
Gene identifiers with a prefix, such as cdf:CD630_14490, appear to be sequence matches in KEGG and can belong to other species.

1. Gtp 8,9-Hydrolase (rxn00302_c), EC 3.5.4.16
   H2O + GTP => Formamidopyrimidine nucleoside triphosphate + H+  (cytosol)
   Genes: cdf:CD630_14490 or ccoc:CCON33237_0885 or fva:FV113G1_34140

2. Formamidopyrimidine Nucleoside Triphosphate Amidohydrolase (rxn03419_c), EC 3.5.4.16
   H2O + Formamidopyrimidine nucleoside triphosphate <=> 2,5-Diaminopyrimidine nucleoside triphosphate + Formate + H+  (cytosol)
   Genes: cdf:CD630_14490 or ccoc:CCON33237_0885 or fva:FV113G1_34140

3. 2,5-Diaminopyrimidine Nucleoside Triphosphate Mutase (rxn03421_c), EC 3.5.4.16
   2,5-Diaminopyrimidine nucleoside triphosphate <=> 2,5-Diamino-6-(5'-triphosphoryl-3',4'-trihydroxy-2'-oxopentyl)- amino-4-oxopyrimidine  (cytosol)
   Genes: cdf:CD630_14490 or ccoc:CCON33237_0885 or fva:FV113G1_34140

4. 2-Amino-4-Hydroxy-6-(Erythro-1,2,3-Trihydroxypropyl) Dihydropteridine Triphosphate Hydrolase (rxn03174_c), EC 3.5.4.16
   2,5-Diamino-6-(5'-triphosphoryl-3',4'-trihydroxy-2'-oxopentyl)- amino-4-oxopyrimidine => 7,8-Dihydroneopterin 3'-triphosphate + H2O  (cytosol)
   Genes: cdf:CD630_14490 or ccoc:CCON33237_0885 or fva:FV113G1_34140

5. 2-Amino-4-Hydroxy-6-(Erythro-1,2,3-Trihydroxypropyl) Dihydropteridine Triphosphate Phosphohydrolase (Alkaline Optimum) (rxn03167_c), EC 3.1.3.1
   3 H2O + 7,8-Dihydroneopterin 3'-triphosphate => Dihydroneopterin + 3 Phosphate + 2 H+  (cytosol)
   Genes: llm:llmg_1854 or pmo:Pmob_1448

6. Dihydroneopterin Aldolase (rxn30368_c), EC 4.1.2.25
   Dihydroneopterin <=> Glycolaldehyde + 6-hydroxymethyl dihydropterin  (cytosol)
   Genes: cdf:CD630_14510

7. 2-amino-4-hydroxy-6-hydroxymethyldihydropteridine diphosphokinase (rxn30396_c), EC 2.7.6.3
   6-hydroxymethyl dihydropterin + ATP <=> 2-Amino-4-hydroxy-6-hydroxymethyl-7-8-dihydropteridinediphosphate + AMP + 2 H+  (cytosol)
   Genes: cdf:CD630_14520

8. (2-amino-4-hydroxy-7,8-dihydropteridin-6-yl)methyl-diphosphate:4-aminobenzoate 2-amino-4-hydroxydihydropteridine-6-methenyltransferase (rxn30380_c), EC 2.5.1.15
   ABEE + 2-Amino-4-hydroxy-6-hydroxymethyl-7-8-dihydropteridinediphosphate => Dihydropteroate + PPi  (cytosol)
   Genes: pdc:CDIF630_01614

9. 7,8-dihydrofolate synthetase (rxn19488_c), EC 6.3.2.12, 6.3.2.17
   ATP + L-Glutamate + Dihydropteroate => ADP + Phosphate + H+ + Dihydrofolate  (cytosol)
   Genes: cdc:CD196_3065

10. Aminodeoxychorismate Synthase (rxn20499_c), EC 2.6.1.85
   L-Glutamine + Chorismate <=> L-Glutamate + ADC  (cytosol)
   Genes: cdf:CD630_14450 or cdc:CD196_1318

11. Aminodeoxychorismate Lyase (rxn19071_c), EC 4.1.3.38
   ADC => Pyruvate + H+ + ABEE  (cytosol)
   Genes: cdf:CD630_14470 or cst:CLOST_1762

12. Molybdenum Cofactor Biosynthesis Protein 1 (rxn24829_c), EC 4.1.99.18
   H2O + GTP => 8-amino-2,12,12-trihydroxy-4,4a,5a,6,9,10,11,11a,12,12a-decahydro-[1,3,2]dioxaphosphinino[4',5':5,6]pyrano[3,2-g]pteridine 2-oxide + PPi + H+  (cytosol)
   Genes: mev:Metev_1605 or abi:Aboo_1203 or cdf:CD630_17130

Genes: cdf:CD630_14490, ccoc:CCON33237_0885, fva:FV113G1_34140, cdf:CD630_14520, llm:llmg_1854, pmo:Pmob_1448, pdc:CDIF630_01614, cdf:CD630_14470, cst:CLOST_1762, cdf:CD630_14450, cdc:CD196_1318, cdc:CD196_3065, mev:Metev_1605, abi:Aboo_1203, cdf:CD630_17130, cdf:CD630_14510